output_orthofinder_from_IAI1 (PaulineGHG/aucomana): 1,3-propanediol biosynthesis (engineered)
Organism: an organism or community that the file does not name
5 reactions and 7 genes.

reaction | equation | compartment | EC | gene rule | PMID
GLUCOKIN-RXN: glucokinase | D-glucopyranose + ATP -> D-glucopyranose 6-phosphate + ADP + H+ | cytosol | - | UTI89_C2720 | -
PGLUCISOM-RXN: glucosephosphate isomerase | D-glucopyranose 6-phosphate <-> β-D-fructofuranose 6-phosphate | cytosol | - | UTI89_C4593 | -
6PFRUCTPHOS-RXN: 6-phosphofructokinase II | ATP + β-D-fructofuranose 6-phosphate -> H+ + ADP + β-D-fructose 1,6-bisphosphate | cytosol | - | (UTI89_C1916) or (UTI89_C4499) | -
F16ALDOLASE-RXN: fructose-bisphosphate aldolase class I | β-D-fructose 1,6-bisphosphate <-> glycerone phosphate + D-glyceraldehyde 3-phosphate | cytosol | - | (UTI89_C2371) or (UTI89_C3308) | -
1.1.1.8-RXN: glycerol-3-phosphate dehydrogenase (NAD+) | glycerone phosphate + NADH + H+ -> sn-glycerol 3-phosphate + NAD+ | cytosol | - | UTI89_C4149 | -